One subsystem of Mitsuokella_SEED_model (itsamit/BovineGut), a genome-scale metabolic model of an organism or community that the file does not name: 8 reactions and 9 genes.
The model file names no subsystems; reactions are grouped by the subsystem or pathway that their identifiers have in BiGG, VMH, KEGG or MetaCyc, so a group may be only a fragment of its pathway.

1. ATP:D-fructose-1-phosphate 6-phosphotransferase, EC 2.7.1.56
   ATP + D-fructose-1-phosphate ⇌ ADP + H+ + D-fructose-1,6-bisphosphate  (cytosol_0)
   Genes: (unknown gene and (fig|6666666.1104745.peg.1923)) or fig|6666666.1104745.peg.921

2. ATP:6-deoxy-L-galactose 1-phosphotransferase, EC 2.7.1.52
   ATP + L-Fucose ⇌ ADP + H+ + L-Fucose 1-phosphate  (cytosol_0)
   Genes: fig|6666666.1104745.peg.1923

3. D-Fructose 1-phosphate D-glyceraldehyde-3-phosphate-lyase, EC 4.1.2.13
   D-fructose-1-phosphate ⇌ Glycerone-phosphate + D-Glyceraldehyde  (cytosol_0)
   Genes: fig|6666666.1104745.peg.2557

4. L-Rhamnulose-1-phosphate lactaldehyde-lyase, EC 4.1.2.19
   L-Rhamnulose 1-phosphate ⇌ Glycerone-phosphate + L-Lactaldehyde  (cytosol_0)
   Genes: fig|6666666.1104745.peg.933

5. L-Rhamnose ketol-isomerase, EC 5.3.1.14
   L-Rhamnose ⇌ L-Rhamnulose  (cytosol_0)
   Genes: fig|6666666.1104745.peg.934 or fig|6666666.1104745.peg.934

6. ATP:L-rhamnulose 1-phosphotransferase, EC 2.7.1.5
   ATP + L-Rhamnulose ⇌ ADP + H+ + L-Rhamnulose 1-phosphate  (cytosol_0)
   Genes: fig|6666666.1104745.peg.935

7. D-Mannose 6-phosphate 1,6-phosphomutase, EC 5.4.2.8
   D-mannose-6-phosphate ⇌ D-Mannose1-phosphate  (cytosol_0)
   Genes: fig|6666666.1104745.peg.1902 or fig|6666666.1104745.peg.2042

8. GDP:D-mannose-1-phosphate guanylyltransferase, EC 2.7.7.22
   GDP + D-Mannose1-phosphate ⇌ Phosphate + GDP-mannose  (cytosol_0)
   Genes: fig|6666666.1104745.peg.372 or fig|6666666.1104745.peg.372

Subsystem: Fructose and mannose metabolism